Model Exported from COBRA Toolbox (computer-aided-biotech/iMN22HE): Methionine Metabolism
Organism: an organism or community that the file does not name
4 reactions and 2 genes.

1. homoserine O trans acetylase, EC 2.3.1.31
   L-Homoserine + Acetyl-CoA <-> CoA + O-Acetyl-L-homoserine  (cytosol)
   Genes: ANME2D_RS15430
   MetaNetX MNXR145260

2. O acetylhomoserine thiol lyase, EC 2.5.1.49
   Hydrogen sulfide + O-Acetyl-L-homoserine -> H+ + Acetate + L-Homocysteine  (cytosol)
   MetaNetX MNXR152923

3. methionine synthase, EC 2.1.1.13
   L-Homocysteine + 5-Methyltetrahydrofolate -> 5,6,7,8-Tetrahydrofolate + L-Methionine  (cytosol)
   Genes: ANME2D_RS06890
   Rhea 11172, 11173; KEGG R00946; MetaNetX MNXR145582

4. 5-methyltetrahydropteroyltriglutamate-homocysteine S-methyltransferase, EC 2.1.1.14
   L-Homocysteine + 5-Methyltetrahydropteroyltri-L-glutamate -> L-Methionine + Tetrahydropteroyltri-L-glutamate  (cytosol)
   Genes: ANME2D_RS06890
   Rhea 21196, 21197; KEGG R04405; MetaNetX MNXR145603